One subsystem of metaCycRxns (SysBioChalmers/RAVEN), a genome-scale metabolic model of an organism or community that the file does not name: 5 reactions.

1. FORMYLTHFGLUSYNTH-RXN, EC 6.3.2.17
   ATP + L-Glutamate => ADP + Phosphate

2. Formate:tetrahydrofolate ligase (ADP-forming), EC 6.3.4.3
   ATP + Formate + H4PteGlun <=> ADP + FORMYL-THF-GLU-N + Phosphate

3. FPGS, EC 6.3.2.17
   ATP + L-Glutamate => ADP + Phosphate

4. RXN0-2921, EC 6.3.2.17
   ATP + L-Glutamate => ADP + Phosphate

5. 5,10-Methylenetetrahydrofolate:glycine hydroxymethyltransferase, EC 2.1.2.1
   L-Serine + H4PteGlun <=> Glycine + (-)CH2H4folate + H2O

Subsystem: folate polyglutamylation